DNA replication - Vibrio parahaemolyticus O1:K33 CDC_K4557
KEGG pathway vpk03030
Organism: Vibrio parahaemolyticus O1:K33 CDC_K4557 (Prokaryotes > Bacteria > other Gammaproteobacteria > Vibrio)
Derived from the reference map by orthology, which does not show that the pathway is active here.
Only part of this genome's gene assignments is listed here.
Class: Genetic Information Processing > Replication and repair

## Genes
ligA (M636_17760): NAD-dependent DNA ligase LigA [K01972; EC 6.5.1.2]
M636_23790: DNA helicase [K02314; EC 5.6.2.3]
dnaG (M636_19775): DNA primase [K02316; EC 2.7.7.101]
M636_21260: DNA polymerase I [K02335; EC 2.7.7.7]
dnaE (M636_10410): DNA polymerase III subunit alpha [K02337; EC 2.7.7.7]
M636_21785: DNA polymerase III subunit beta [K02338; EC 2.7.7.7]
M636_08575: DNA polymerase III subunit chi [K02339; EC 2.7.7.7]
M636_18215: DNA polymerase III subunit delta [K02340; EC 2.7.7.7]
M636_11590: DNA polymerase III subunit delta' [K02341; EC 2.7.7.7]
M636_03420: DNA polymerase III subunit alpha [K02342; EC 2.7.7.7]
M636_07850: DNA polymerase III subunit epsilon [K02342; EC 2.7.7.7]
M636_10465: DNA polymerase III subunit epsilon [K02342; EC 2.7.7.7]
M636_12315: DNA polymerase III subunit epsilon [K02342; EC 2.7.7.7]
M636_13450: DNA polymerase III subunit epsilon [K02342; EC 2.7.7.7]
M636_23050: DNA polymerase III subunit epsilon [K02342; EC 2.7.7.7]
M636_11025: DNA polymerase III subunit gamma/tau [K02343; EC 2.7.7.7]
M636_09740: DNA polymerase III subunit psi [K02344; EC 2.7.7.7]
M636_10460: ribonuclease H [K03469; EC 3.1.26.4]
M636_18620: ribonuclease H [K03469; EC 3.1.26.4]
rnhB (M636_10405): ribonuclease HII [K03470; EC 3.1.26.4]
